iteration3_140601_iDM2014 (dmccloskey/SBaaS): genome-scale metabolic model of Escherichia coli str. K-12 substr. MG1655
File iteration3_140601_iDM2014.xml in the GitHub repository dmccloskey/SBaaS.

The model has 608 reactions, 448 metabolites and 418 genes. Metabolites by compartment: cytoplasm 332, extracellular 63, periplasm 53.

Subsystems (reactions, genes):
- Nucleotide Salvage Pathway: 117, 46
- Exchange and demand reactions: 38, 0
- Cofactor and Prosthetic Group Biosynthesis: 37, 15
- Oxidative Phosphorylation: 35, 51
- Arginine and Proline Metabolism: 31, 23
- Glycolysis/Gluconeogenesis: 26, 28
- Tyrosine, Tryptophan, and Phenylalanine Metabolism: 23, 15
- Transport, Outer Membrane Porin: 22, 7
- Citric Acid Cycle: 21, 22
- Threonine and Lysine Metabolism: 19, 12
- Pentose Phosphate Pathway: 19, 15
- Transport, Inner Membrane: 18, 28
- Valine, Leucine, and Isoleucine Metabolism: 18, 10
- Inorganic Ion Transport and Metabolism: 16, 23
- Pyruvate Metabolism: 15, 22
- Murein Biosynthesis: 15, 10
- Cell Envelope Biosynthesis: 13, 3
- Methionine Metabolism: 12, 11
- Glycerophospholipid Metabolism: 12, 2
- Alanine and Aspartate Metabolism: 11, 11
- Purine and Pyrimidine Biosynthesis: 11, 4
- Folate Metabolism: 11, 10
- Glycine and Serine Metabolism: 10, 7
- Cysteine Metabolism: 9, 14
- Murein Recycling: 8, 5
- Anaplerotic Reactions: 8, 10
- Alternate Carbon Metabolism: 6, 11
- Glutamate Metabolism: 4, 9
- Lipopolysaccharide Biosynthesis / Recycling: 4, 0
- Reactions with no subsystem: 3, 0
- Membrane Lipid Metabolism: 3, 7
- Unassigned: 3, 5
- Methylglyoxal Metabolism: 3, 0
- Histidine Metabolism: 3, 1
- Transport, Outer Membrane: 2, 5
- Glyoxylate Metabolism: 2, 2

Biomass reaction E. coli biomass objective function (iJO1366) - WT - with 53.95 GAM estimate: 0.000223 Enterochelin [cytoplasm] + 7e-06 Molybdate [cytoplasm] + 0.004952 Calcium [cytoplasm] + 0.000673 three disacharide linked murein units (tetrapeptide crosslinked tetrapeptide (A2pm->D-ala) & tetrapeptide corsslinked tetrapeptide (A2pm->D-ala)) (middle of chain) [periplasm] + 7e-06 molybdopterin cytosine dinucleotide [cytoplasm] + 0.024732 phosphatidylethanolamine (dihexadec-9enoyl, n-C16:1) [periplasm] + 0.092056 L-Histidine [cytoplasm] + 7e-06 molybdopterin guanine dinucleotide [cytoplasm] + 0.000335 Nicotinamide adenine dinucleotide phosphate - reduced [cytoplasm] + 0.031798 phosphatidylethanolamine (dihexadecanoyl, n-C16:0) [periplasm] + 0.025612 dCTP [cytoplasm] + 0.004892 Phosphatidylglycerol (dihexadecanoyl, n-C16:0) [periplasm] + 0.234232 L-Aspartate [cytoplasm] + 4.5e-05 Nicotinamide adenine dinucleotide - reduced [cytoplasm] + 0.004439 Phosphatidylglycerol (dihexadec-9-enoyl, n-C16:1) [cytoplasm] + 0.282306 L-Isoleucine [cytoplasm] + 0.000112 Nicotinamide adenine dinucleotide phosphate [cytoplasm] + 0.000223 Reduced glutathione [cytoplasm] + 0.000223 chorismate [cytoplasm] + 0.025612 dGTP [cytoplasm] + 0.154187 Glycogen [cytoplasm] + 0.000223 5-Methyltetrahydrofolate [cytoplasm] + 0.000307 nickel [cytoplasm] + 48.7529 H2O [cytoplasm] + 0.18569 potassium [cytoplasm] + 0.209121 GTP [cytoplasm] + 0.004957 phosphatidylethanolamine (dioctadec-11-enoyl, n-C18:1) [cytoplasm] + 0.004952 Chloride [cytoplasm] + 0.005707 Phosphatidylglycerol (dihexadecanoyl, n-C16:0) [cytoplasm] + 0.000279 Acetyl-CoA [cytoplasm] + 0.437778 L-Leucine [cytoplasm] + 0.000223 Heme O [cytoplasm] + 0.012366 phosphatidylethanolamine (dihexadecanoyl, n-C16:0) [cytoplasm] + 0.000223 2-Demethylmenaquinol 8 [cytoplasm] + 0.411184 L-Valine [cytoplasm] + 0.180021 L-Phenylalanine [cytoplasm] + 0.133993 L-Tyrosine [cytoplasm] + 0.000223 Siroheme [cytoplasm] + 0.000223 Protoheme [cytoplasm] + 0.007428 Fe3+ [cytoplasm] + 3e-06 lipoate (protein bound) [cytoplasm] + 0.000168 Coenzyme A [cytoplasm] + 0.214798 L-Proline [cytoplasm] + 0.009618 phosphatidylethanolamine (dihexadec-9enoyl, n-C16:1) [cytoplasm] + 0.00118 cardiolipin (tetraoctadec-11-enoyl, n-C18:1) [periplasm] + 0.024805 dTTP [cytoplasm] + 2e-06 Biotin [cytoplasm] + 3.1e-05 Malonyl-CoA [cytoplasm] + 0.000223 Ubiquinol-8 [cytoplasm] + 0.008253 magnesium [cytoplasm] + 0.005448 two disacharide linked murein units, tetrapeptide corsslinked tetrapeptide (A2pm->D-ala) (middle of chain) [periplasm] + 0.333448 L-Lysine [cytoplasm] + 0.000223 Riboflavin [cytoplasm] + 0.006388 Fe2+ [cytoplasm] + 0.000658 Mn2+ [cytoplasm] + 0.000223 Menaquinol 8 [cytoplasm] + 0.209684 L-Serine [cytoplasm] + 0.255712 L-Glutamine [cytoplasm] + 2.5e-05 [2Fe-2S] iron-sulfur cluster [cytoplasm] + 2.4e-05 Co2+ [cytoplasm] + 0.000248 [4Fe-4S] iron-sulfur cluster [cytoplasm] + 0.03327 Putrescine [cytoplasm] + 0.499149 L-Alanine [cytoplasm] + 0.001787 Nicotinamide adenine dinucleotide [cytoplasm] + 0.006744 Spermidine [cytoplasm] + 9.8e-05 Succinyl-CoA [cytoplasm] + 0.000223 5,6,7,8-Tetrahydrofolate [cytoplasm] + 0.000223 Thiamine diphosphate [cytoplasm] + 0.255712 L-Glutamate [cytoplasm] + 0.000223 S-Adenosyl-L-methionine [cytoplasm] + 0.012379 Ammonium [cytoplasm] + 0.129799 CTP [cytoplasm] + 0.28742 L-Arginine [cytoplasm] + 0.246506 L-Threonine [cytoplasm] + 0.234232 L-Asparagine [cytoplasm] + 5.5e-05 Undecaprenyl diphosphate [cytoplasm] + 54.12 ATP [cytoplasm] + 0.003805 Phosphatidylglycerol (dihexadec-9-enoyl, n-C16:1) [periplasm] + 0.000116 bis-molybdopterin guanine dinucleotide [cytoplasm] + 0.595297 Glycine [cytoplasm] + 0.000324 Zinc [cytoplasm] + 0.000223 10-Formyltetrahydrofolate [cytoplasm] + 0.000223 Flavin adenine dinucleotide oxidized [cytoplasm] + 0.005381 two linked disacharide tetrapeptide murein units (uncrosslinked, middle of chain) [periplasm] + 0.008151 core oligosaccharide lipid A [extracellular] + 0.001961 Phosphatidylglycerol (dioctadec-11-enoyl, n-C18:1) [periplasm] + 0.055234 L-Tryptophan [cytoplasm] + 0.002944 cardiolipin (tetrahexadecanoyl, n-C16:0) [periplasm] + 0.00229 cardiolipin (tetrahexadec-9-enoyl, n-C16:1) [periplasm] + 0.000223 5,10-Methylenetetrahydrofolate [cytoplasm] + 0.001345 two linked disacharide tripeptide murein units (uncrosslinked, middle of chain) [periplasm] + 0.002288 Phosphatidylglycerol (dioctadec-11-enoyl, n-C18:1) [cytoplasm] + 0.000605 two disacharide linked murein units, tripeptide crosslinked tetrapeptide (A2pm->D-ala) (middle of chain) [periplasm] + 0.000223 Adenosylcobalamin [cytoplasm] + 0.088988 L-Cysteine [cytoplasm] + 0.000674 Cu2+ [cytoplasm] + 0.149336 L-Methionine [cytoplasm] + 0.004126 Sulfate [cytoplasm] + 0.024805 dATP [cytoplasm] + 0.000223 Pyridoxal 5'-phosphate [cytoplasm] + 0.012747 phosphatidylethanolamine (dioctadec-11-enoyl, n-C18:1) [periplasm] + 0.140101 UTP [cytoplasm] => 53.95 ADP [cytoplasm] + 53.95 H+ [cytoplasm] + 53.9459 Phosphate [cytoplasm] + 0.749831 Diphosphate [cytoplasm]